A KEGG organism pathway
Organism: Granulibacter bethesdensis CGDNIH2 (Prokaryotes > Bacteria > Alphaproteobacteria > Granulibacter)
Derived from the reference map by orthology, which does not show that the pathway is active here.
Only part of this genome's gene assignments is listed here.

Reaction sequence 1
(1) L-Aspartate => 4-Phospho-L-aspartate. ATP + L-Aspartate <=> ADP + 4-Phospho-L-aspartate (R00480, EC 2.7.2.4). Catalysed by aspartate kinase: GbCGDNIH2_0600.
(2) 4-Phospho-L-aspartate => L-Aspartate 4-semialdehyde. L-Aspartate 4-semialdehyde + Orthophosphate + NADP+ <=> 4-Phospho-L-aspartate + NADPH + H+ (R02291, EC 1.2.1.11). Catalysed by aspartate-semialdehyde dehydrogenase: GbCGDNIH2_2081.
(3) L-Aspartate 4-semialdehyde => (2S,4S)-4-Hydroxy-2,3,4,5-tetrahydrodipicolinate. L-Aspartate 4-semialdehyde + Pyruvate <=> (2S,4S)-4-Hydroxy-2,3,4,5-tetrahydrodipicolinate + H2O (R10147, EC 4.3.3.7). Catalysed by 4-hydroxy-tetrahydrodipicolinate synthase: GbCGDNIH2_1195.
(4) (2S,4S)-4-Hydroxy-2,3,4,5-tetrahydrodipicolinate => 2,3,4,5-Tetrahydrodipicolinate. 2,3,4,5-Tetrahydrodipicolinate + NAD+ + H2O <=> (2S,4S)-4-Hydroxy-2,3,4,5-tetrahydrodipicolinate + NADH + H+ (R04198, EC 1.17.1.8). Catalysed by 4-hydroxy-tetrahydrodipicolinate reductase: GbCGDNIH2_2408. Alternatively: 2,3,4,5-Tetrahydrodipicolinate + NADP+ + H2O <=> (2S,4S)-4-Hydroxy-2,3,4,5-tetrahydrodipicolinate + NADPH + H+ (R04199, EC 1.17.1.8). Catalysed by 4-hydroxy-tetrahydrodipicolinate reductase: GbCGDNIH2_2408.
(5) 2,3,4,5-Tetrahydrodipicolinate => N-Succinyl-2-L-amino-6-oxoheptanedioate. Succinyl-CoA + 2,3,4,5-Tetrahydrodipicolinate + H2O <=> CoA + N-Succinyl-2-L-amino-6-oxoheptanedioate (R04365, EC 2.3.1.117). Catalysed by 2,3,4,5-tetrahydropyridine-2,6-dicarboxylate N-succinyltransferase: GbCGDNIH2_0686.
(6) N-Succinyl-2-L-amino-6-oxoheptanedioate <=> N-Succinyl-LL-2,6-diaminoheptanedioate. N-Succinyl-LL-2,6-diaminoheptanedioate + 2-Oxoglutarate <=> N-Succinyl-2-L-amino-6-oxoheptanedioate + L-Glutamate (R04475, EC 2.6.1.17). Catalysed by acetylornithine/N-succinyldiaminopimelate aminotransferase: GbCGDNIH2_2274; N-succinyldiaminopimelate aminotransferase: GbCGDNIH2_0960.
(7) N-Succinyl-LL-2,6-diaminoheptanedioate => LL-2,6-Diaminoheptanedioate. N-Succinyl-LL-2,6-diaminoheptanedioate + H2O <=> Succinate + LL-2,6-Diaminoheptanedioate (R02734, EC 3.5.1.18). Catalysed by succinyl-diaminopimelate desuccinylase: GbCGDNIH2_0687.
(8) LL-2,6-Diaminoheptanedioate <=> meso-2,6-Diaminoheptanedioate (R02735, EC 5.1.1.7). Catalysed by diaminopimelate epimerase: GbCGDNIH2_1500.
(9) meso-2,6-Diaminoheptanedioate => L-Lysine. meso-2,6-Diaminoheptanedioate <=> L-Lysine + CO2 (R00451, EC 4.1.1.20). Catalysed by diaminopimelate decarboxylase: GbCGDNIH2_0129.

Further reactions
- UDP-N-acetylmuramoyl-L-alanyl-gamma-D-glutamyl-meso-2,6-diaminopimelate => UDP-N-acetylmuramoyl-L-alanyl-D-glutamyl-6-carboxy-L-lysyl-D-alanyl-D-alanine. ATP + UDP-N-acetylmuramoyl-L-alanyl-gamma-D-glutamyl-meso-2,6-diaminopimelate + D-Alanyl-D-alanine <=> ADP + Orthophosphate + UDP-N-acetylmuramoyl-L-alanyl-D-glutamyl-6-carboxy-L-lysyl-D-alanyl-D-alanine (R04617, EC 6.3.2.10). Catalysed by UDP-N-acetylmuramoyl-tripeptide--D-alanyl-D-alanine ligase: GbCGDNIH2_0433.
- L-Homoserine <=> L-Aspartate 4-semialdehyde. L-Homoserine + NAD+ <=> L-Aspartate 4-semialdehyde + NADH + H+ (R01773, EC 1.1.1.3). Catalysed by homoserine dehydrogenase: GbCGDNIH2_1434.
- L-Homoserine <=> L-Aspartate 4-semialdehyde. L-Homoserine + NADP+ <=> L-Aspartate 4-semialdehyde + NADPH + H+ (R01775, EC 1.1.1.3). Catalysed by homoserine dehydrogenase: GbCGDNIH2_1434.

The pathway described above: Lysine biosynthesis - Granulibacter bethesdensis CGDNIH2
KEGG pathway gbh00300
Class: Metabolism > Amino acid metabolism

Modules complete in this genome
- Lysine biosynthesis, succinyl-DAP pathway, aspartate => lysine (M00016)
